One subsystem of ecModel (SysBioChalmers/EnzymeConstrained_humanModels), a genome-scale metabolic model of Homo sapiens: 137 reactions and 24 genes.

1. HMR_7501
   chondroitin sulfate A (GalNAc4S-GlcA) proteoglycan + H2O => L-serine + chondroitin sulfate A (GalNAc4S-GlcA), free chain  (lysosome)

2. (No1)
   chondroitin sulfate A (GalNAc4S-GlcA), free chain [lysosome] + H2O [lysosome] + 3.0799e-06 prot_P15848 [extracellular] => chondroitin sulfate A (GalNAc4S-GlcA), degradation product 1 [lysosome] + H+ [lysosome] + sulfate [lysosome]
   Genes: ARSB

3. (arm)
   chondroitin sulfate A (GalNAc4S-GlcA), degradation product 1 + H2O => pmet_HMR_7504  (lysosome)
   Genes: HEXB or HEXD or HEXA

4. (No1)
   2.0032e-07 prot_P07686 [extracellular] + pmet_HMR_7504 [lysosome] => chondroitin sulfate A (GalNAc4S-GlcA), degradation product 2 [lysosome] + N-acetylgalactosamine [lysosome]
   Genes: HEXB

5. (arm)
   chondroitin sulfate A (GalNAc4S-GlcA), degradation product 2 + H2O => pmet_HMR_7505  (lysosome)
   Genes: KL or GUSB

6. (No1)
   pmet_HMR_7505 [lysosome] + 1.0064e-06 prot_Q9UEF7 [extracellular] => chondroitin sulfate A (GalNAc4S-GlcA), degradation product 3 [lysosome] + glucuronate [lysosome]
   Genes: KL

7. (No1)
   chondroitin sulfate A (GalNAc4S-GlcA), degradation product 3 [lysosome] + H2O [lysosome] + 3.0799e-06 prot_P15848 [extracellular] => chondroitin sulfate A (GalNAc4S-GlcA), degradation product 4 [lysosome] + H+ [lysosome] + sulfate [lysosome]
   Genes: ARSB

8. (arm)
   chondroitin sulfate A (GalNAc4S-GlcA), degradation product 4 + H2O => pmet_HMR_7507  (lysosome)
   Genes: HEXB or HYAL2 or HYAL4 or SPAM1 or HYAL1 or HEXD or HYAL3 or HEXA

9. (No1)
   2.0032e-07 prot_P07686 [extracellular] + pmet_HMR_7507 [lysosome] => chondroitin sulfate A (GalNAc4S-GlcA), degradation product 5 [lysosome] + N-acetylgalactosamine [lysosome]
   Genes: HEXB

10. (No2)
   2.0966e-06 prot_Q12891 [extracellular] + pmet_HMR_7507 [lysosome] => chondroitin sulfate A (GalNAc4S-GlcA), degradation product 5 [lysosome] + N-acetylgalactosamine [lysosome]
   Genes: HYAL2

11. (No3)
   2.0966e-06 prot_Q2M3T9 [extracellular] + pmet_HMR_7507 [lysosome] => chondroitin sulfate A (GalNAc4S-GlcA), degradation product 5 [lysosome] + N-acetylgalactosamine [lysosome]
   Genes: HYAL4

12. (No4)
   2.0966e-06 prot_P38567 [extracellular] + pmet_HMR_7507 [lysosome] => chondroitin sulfate A (GalNAc4S-GlcA), degradation product 5 [lysosome] + N-acetylgalactosamine [lysosome]
   Genes: SPAM1

13. (No5)
   2.0966e-06 prot_Q12794 [extracellular] + pmet_HMR_7507 [lysosome] => chondroitin sulfate A (GalNAc4S-GlcA), degradation product 5 [lysosome] + N-acetylgalactosamine [lysosome]
   Genes: HYAL1

14. (No6)
   2.0032e-07 prot_Q8WVB3 [extracellular] + pmet_HMR_7507 [lysosome] => chondroitin sulfate A (GalNAc4S-GlcA), degradation product 5 [lysosome] + N-acetylgalactosamine [lysosome]
   Genes: HEXD

15. (No7)
   2.0966e-06 prot_O43820 [extracellular] + pmet_HMR_7507 [lysosome] => chondroitin sulfate A (GalNAc4S-GlcA), degradation product 5 [lysosome] + N-acetylgalactosamine [lysosome]
   Genes: HYAL3

16. (No8)
   2.0032e-07 prot_P06865 [extracellular] + pmet_HMR_7507 [lysosome] => chondroitin sulfate A (GalNAc4S-GlcA), degradation product 5 [lysosome] + N-acetylgalactosamine [lysosome]
   Genes: HEXA

17. (No2)
   pmet_HMR_7505 [lysosome] + 1.0064e-06 prot_P08236 [extracellular] => chondroitin sulfate A (GalNAc4S-GlcA), degradation product 3 [lysosome] + glucuronate [lysosome]
   Genes: GUSB

18. (No2)
   2.0032e-07 prot_Q8WVB3 [extracellular] + pmet_HMR_7504 [lysosome] => chondroitin sulfate A (GalNAc4S-GlcA), degradation product 2 [lysosome] + N-acetylgalactosamine [lysosome]
   Genes: HEXD

19. (No3)
   2.0032e-07 prot_P06865 [extracellular] + pmet_HMR_7504 [lysosome] => chondroitin sulfate A (GalNAc4S-GlcA), degradation product 2 [lysosome] + N-acetylgalactosamine [lysosome]
   Genes: HEXA

20. (arm)
   chondroitin sulfate A (GalNAc4S-GlcA), free chain + 2 H2O => pmet_HMR_7503  (lysosome)
   Genes: HEXB or HYAL2 or HYAL4 or SPAM1 or HYAL1 or HEXD or HYAL3 or HEXA

21. (No1)
   2.0032e-07 prot_P07686 [extracellular] + pmet_HMR_7503 [lysosome] => chondroitin sulfate A (GalNAc4S-GlcA), degradation product 2 [lysosome] + H+ [lysosome] + N-acetylgalactosamine [lysosome] + sulfate [lysosome]
   Genes: HEXB

22. (No2)
   pmet_HMR_7503 [lysosome] + 2.0966e-06 prot_Q12891 [extracellular] => chondroitin sulfate A (GalNAc4S-GlcA), degradation product 2 [lysosome] + H+ [lysosome] + N-acetylgalactosamine [lysosome] + sulfate [lysosome]
   Genes: HYAL2

23. (No3)
   pmet_HMR_7503 [lysosome] + 2.0966e-06 prot_Q2M3T9 [extracellular] => chondroitin sulfate A (GalNAc4S-GlcA), degradation product 2 [lysosome] + H+ [lysosome] + N-acetylgalactosamine [lysosome] + sulfate [lysosome]
   Genes: HYAL4

24. (No4)
   pmet_HMR_7503 [lysosome] + 2.0966e-06 prot_P38567 [extracellular] => chondroitin sulfate A (GalNAc4S-GlcA), degradation product 2 [lysosome] + H+ [lysosome] + N-acetylgalactosamine [lysosome] + sulfate [lysosome]
   Genes: SPAM1

25. (No5)
   pmet_HMR_7503 [lysosome] + 2.0966e-06 prot_Q12794 [extracellular] => chondroitin sulfate A (GalNAc4S-GlcA), degradation product 2 [lysosome] + H+ [lysosome] + N-acetylgalactosamine [lysosome] + sulfate [lysosome]
   Genes: HYAL1

26. (No6)
   2.0032e-07 prot_Q8WVB3 [extracellular] + pmet_HMR_7503 [lysosome] => chondroitin sulfate A (GalNAc4S-GlcA), degradation product 2 [lysosome] + H+ [lysosome] + N-acetylgalactosamine [lysosome] + sulfate [lysosome]
   Genes: HEXD

27. (No7)
   pmet_HMR_7503 [lysosome] + 2.0966e-06 prot_O43820 [extracellular] => chondroitin sulfate A (GalNAc4S-GlcA), degradation product 2 [lysosome] + H+ [lysosome] + N-acetylgalactosamine [lysosome] + sulfate [lysosome]
   Genes: HYAL3

28. (No8)
   2.0032e-07 prot_P06865 [extracellular] + pmet_HMR_7503 [lysosome] => chondroitin sulfate A (GalNAc4S-GlcA), degradation product 2 [lysosome] + H+ [lysosome] + N-acetylgalactosamine [lysosome] + sulfate [lysosome]
   Genes: HEXA

29. HMR_7513
   chondroitin sulfate B - dermatan sulfate (IdoA2S-GalNAc4S) proteoglycan + H2O => L-serine + chondroitin sulfate B - dermatan sulfate (IdoA2S-GalNAc4S), free chain  (lysosome)

30. (No1)
   chondroitin sulfate B - dermatan sulfate (IdoA2S-GalNAc4S), free chain [lysosome] + H2O [lysosome] + 3.0799e-06 prot_P15848 [extracellular] => chondroitin sulfate B - dermatan sulfate (IdoA2S-GalNAc4S), degradation product 1 [lysosome] + H+ [lysosome] + sulfate [lysosome]
   Genes: ARSB

31. (arm)
   chondroitin sulfate B - dermatan sulfate (IdoA2S-GalNAc4S), degradation product 1 + H2O => pmet_HMR_7516  (lysosome)
   Genes: HEXB or HEXD or HEXA

32. (No1)
   2.0032e-07 prot_P07686 [extracellular] + pmet_HMR_7516 [lysosome] => chondroitin sulfate B - dermatan sulfate (IdoA2S-GalNAc4S), degradation product 2 [lysosome] + N-acetylgalactosamine [lysosome]
   Genes: HEXB

33. (No1)
   chondroitin sulfate B - dermatan sulfate (IdoA2S-GalNAc4S), degradation product 2 [lysosome] + H2O [lysosome] + 1.2569e-06 prot_P22304 [extracellular] => chondroitin sulfate B - dermatan sulfate (IdoA2S-GalNAc4S), degradation product 3 [lysosome] + H+ [lysosome] + sulfate [lysosome]
   Genes: IDS

34. (No1)
   chondroitin sulfate B - dermatan sulfate (IdoA2S-GalNAc4S), degradation product 3 [lysosome] + H2O [lysosome] + 0.00033467 prot_P35475 [extracellular] => chondroitin sulfate A (GalNAc4S-GlcA), degradation product 3 [lysosome] + L-iduronic acid [lysosome]
   Genes: IDUA

35. (No2)
   2.0032e-07 prot_Q8WVB3 [extracellular] + pmet_HMR_7516 [lysosome] => chondroitin sulfate B - dermatan sulfate (IdoA2S-GalNAc4S), degradation product 2 [lysosome] + N-acetylgalactosamine [lysosome]
   Genes: HEXD

36. (No3)
   2.0032e-07 prot_P06865 [extracellular] + pmet_HMR_7516 [lysosome] => chondroitin sulfate B - dermatan sulfate (IdoA2S-GalNAc4S), degradation product 2 [lysosome] + N-acetylgalactosamine [lysosome]
   Genes: HEXA

37. (arm)
   chondroitin sulfate B - dermatan sulfate (IdoA2S-GalNAc4S), free chain + 2 H2O => pmet_HMR_7515  (lysosome)
   Genes: HEXB or HYAL2 or HYAL4 or SPAM1 or HYAL1 or HEXD or HYAL3 or HEXA

38. (No1)
   2.0032e-07 prot_P07686 [extracellular] + pmet_HMR_7515 [lysosome] => chondroitin sulfate B - dermatan sulfate (IdoA2S-GalNAc4S), degradation product 2 [lysosome] + H+ [lysosome] + N-acetylgalactosamine [lysosome] + sulfate [lysosome]
   Genes: HEXB

39. (No2)
   2.0966e-06 prot_Q12891 [extracellular] + pmet_HMR_7515 [lysosome] => chondroitin sulfate B - dermatan sulfate (IdoA2S-GalNAc4S), degradation product 2 [lysosome] + H+ [lysosome] + N-acetylgalactosamine [lysosome] + sulfate [lysosome]
   Genes: HYAL2

40. (No3)
   2.0966e-06 prot_Q2M3T9 [extracellular] + pmet_HMR_7515 [lysosome] => chondroitin sulfate B - dermatan sulfate (IdoA2S-GalNAc4S), degradation product 2 [lysosome] + H+ [lysosome] + N-acetylgalactosamine [lysosome] + sulfate [lysosome]
   Genes: HYAL4

41. (No4)
   2.0966e-06 prot_P38567 [extracellular] + pmet_HMR_7515 [lysosome] => chondroitin sulfate B - dermatan sulfate (IdoA2S-GalNAc4S), degradation product 2 [lysosome] + H+ [lysosome] + N-acetylgalactosamine [lysosome] + sulfate [lysosome]
   Genes: SPAM1

42. (No5)
   2.0966e-06 prot_Q12794 [extracellular] + pmet_HMR_7515 [lysosome] => chondroitin sulfate B - dermatan sulfate (IdoA2S-GalNAc4S), degradation product 2 [lysosome] + H+ [lysosome] + N-acetylgalactosamine [lysosome] + sulfate [lysosome]
   Genes: HYAL1

43. (No6)
   2.0032e-07 prot_Q8WVB3 [extracellular] + pmet_HMR_7515 [lysosome] => chondroitin sulfate B - dermatan sulfate (IdoA2S-GalNAc4S), degradation product 2 [lysosome] + H+ [lysosome] + N-acetylgalactosamine [lysosome] + sulfate [lysosome]
   Genes: HEXD

44. (No7)
   2.0966e-06 prot_O43820 [extracellular] + pmet_HMR_7515 [lysosome] => chondroitin sulfate B - dermatan sulfate (IdoA2S-GalNAc4S), degradation product 2 [lysosome] + H+ [lysosome] + N-acetylgalactosamine [lysosome] + sulfate [lysosome]
   Genes: HYAL3

45. (No8)
   2.0032e-07 prot_P06865 [extracellular] + pmet_HMR_7515 [lysosome] => chondroitin sulfate B - dermatan sulfate (IdoA2S-GalNAc4S), degradation product 2 [lysosome] + H+ [lysosome] + N-acetylgalactosamine [lysosome] + sulfate [lysosome]
   Genes: HEXA

46. HMR_7525
   chondroitin sulfate C (GalNAc6S-GlcA) proteoglycan + H2O => L-serine + chondroitin sulfate C (GalNAc6S-GlcA), free chain  (lysosome)

47. (arm)
   chondroitin sulfate C (GalNAc6S-GlcA), free chain + H2O => pmet_HMR_7526  (lysosome)
   Genes: (ENSG00000184494 or NEU1 or ENSG00000223957 or ENSG00000227129 or ENSG00000227315 or ENSG00000228691 or ENSG00000234343 or ENSG00000234846) and CTSA and GALNS and GLB1

48. (No1)
   1.2077e-05 prot_Q99519 [extracellular] + pmet_HMR_7526 [lysosome] => chondroitin sulfate C (GalNAc6S-GlcA), degradation product 1 [lysosome] + H+ [lysosome] + sulfate [lysosome]
   Genes: ENSG00000184494

49. (arm)
   chondroitin sulfate C (GalNAc6S-GlcA), degradation product 1 + H2O => pmet_HMR_7528  (lysosome)
   Genes: HEXB or HEXD or HEXA

50. (No1)
   2.0032e-07 prot_P07686 [extracellular] + pmet_HMR_7528 [lysosome] => chondroitin sulfate C (GalNAc6S-GlcA), degradation product 2 [lysosome] + N-acetylgalactosamine [lysosome]
   Genes: HEXB

51. (arm)
   chondroitin sulfate C (GalNAc6S-GlcA), degradation product 2 + H2O => pmet_HMR_7529  (lysosome)
   Genes: KL or GUSB

52. (No1)
   1.0064e-06 prot_Q9UEF7 [extracellular] + pmet_HMR_7529 [lysosome] => chondroitin sulfate C (GalNAc6S-GlcA), degradation product 3 [lysosome] + glucuronate [lysosome]
   Genes: KL

53. (arm)
   chondroitin sulfate C (GalNAc6S-GlcA), degradation product 3 + H2O => pmet_HMR_7530  (lysosome)
   Genes: (ENSG00000184494 or NEU1 or ENSG00000223957 or ENSG00000227129 or ENSG00000227315 or ENSG00000228691 or ENSG00000234343 or ENSG00000234846) and CTSA and GALNS and GLB1

54. (No1)
   1.2077e-05 prot_Q99519 [extracellular] + pmet_HMR_7530 [lysosome] => chondroitin sulfate C (GalNAc6S-GlcA), degradation product 4 [lysosome] + H+ [lysosome] + sulfate [lysosome]
   Genes: ENSG00000184494

55. (arm)
   chondroitin sulfate C (GalNAc6S-GlcA), degradation product 4 + H2O => pmet_HMR_7532  (lysosome)
   Genes: HEXB or HEXD or HEXA

56. (No1)
   2.0032e-07 prot_P07686 [extracellular] + pmet_HMR_7532 [lysosome] => chondroitin sulfate C (GalNAc6S-GlcA), degradation product 5 [lysosome] + N-acetylgalactosamine [lysosome]
   Genes: HEXB

57. (No2)
   2.0032e-07 prot_Q8WVB3 [extracellular] + pmet_HMR_7532 [lysosome] => chondroitin sulfate C (GalNAc6S-GlcA), degradation product 5 [lysosome] + N-acetylgalactosamine [lysosome]
   Genes: HEXD

58. (No3)
   2.0032e-07 prot_P06865 [extracellular] + pmet_HMR_7532 [lysosome] => chondroitin sulfate C (GalNAc6S-GlcA), degradation product 5 [lysosome] + N-acetylgalactosamine [lysosome]
   Genes: HEXA

59. (No2)
   1.5632e-07 prot_P16278 [extracellular] + 1.5632e-07 prot_P10619 [extracellular] + 1.5632e-07 prot_Q99519 [extracellular] + 1.5632e-07 prot_P34059 [extracellular] + pmet_HMR_7530 [lysosome] => chondroitin sulfate C (GalNAc6S-GlcA), degradation product 4 [lysosome] + H+ [lysosome] + sulfate [lysosome]
   Genes: NEU1

60. (arm)
   chondroitin sulfate C (GalNAc6S-GlcA), degradation product 3 + 2 H2O => pmet_HMR_7531  (lysosome)
   Genes: HEXB or HEXD or HEXA

61. (No1)
   2.0032e-07 prot_P07686 [extracellular] + pmet_HMR_7531 [lysosome] => chondroitin sulfate C (GalNAc6S-GlcA), degradation product 5 [lysosome] + H+ [lysosome] + N-acetylgalactosamine [lysosome] + sulfate [lysosome]
   Genes: HEXB

62. (No2)
   2.0032e-07 prot_Q8WVB3 [extracellular] + pmet_HMR_7531 [lysosome] => chondroitin sulfate C (GalNAc6S-GlcA), degradation product 5 [lysosome] + H+ [lysosome] + N-acetylgalactosamine [lysosome] + sulfate [lysosome]
   Genes: HEXD

63. (No3)
   2.0032e-07 prot_P06865 [extracellular] + pmet_HMR_7531 [lysosome] => chondroitin sulfate C (GalNAc6S-GlcA), degradation product 5 [lysosome] + H+ [lysosome] + N-acetylgalactosamine [lysosome] + sulfate [lysosome]
   Genes: HEXA

64. (No2)
   1.0064e-06 prot_P08236 [extracellular] + pmet_HMR_7529 [lysosome] => chondroitin sulfate C (GalNAc6S-GlcA), degradation product 3 [lysosome] + glucuronate [lysosome]
   Genes: GUSB

65. (No2)
   2.0032e-07 prot_Q8WVB3 [extracellular] + pmet_HMR_7528 [lysosome] => chondroitin sulfate C (GalNAc6S-GlcA), degradation product 2 [lysosome] + N-acetylgalactosamine [lysosome]
   Genes: HEXD

66. (No3)
   2.0032e-07 prot_P06865 [extracellular] + pmet_HMR_7528 [lysosome] => chondroitin sulfate C (GalNAc6S-GlcA), degradation product 2 [lysosome] + N-acetylgalactosamine [lysosome]
   Genes: HEXA

67. (No2)
   1.5632e-07 prot_P16278 [extracellular] + 1.5632e-07 prot_P10619 [extracellular] + 1.5632e-07 prot_Q99519 [extracellular] + 1.5632e-07 prot_P34059 [extracellular] + pmet_HMR_7526 [lysosome] => chondroitin sulfate C (GalNAc6S-GlcA), degradation product 1 [lysosome] + H+ [lysosome] + sulfate [lysosome]
   Genes: NEU1

68. (arm)
   chondroitin sulfate C (GalNAc6S-GlcA), free chain + 2 H2O => pmet_HMR_7527  (lysosome)
   Genes: HEXB or HEXD or HEXA

69. (No1)
   2.0032e-07 prot_P07686 [extracellular] + pmet_HMR_7527 [lysosome] => chondroitin sulfate C (GalNAc6S-GlcA), degradation product 2 [lysosome] + H+ [lysosome] + N-acetylgalactosamine [lysosome] + sulfate [lysosome]
   Genes: HEXB

70. (No2)
   2.0032e-07 prot_Q8WVB3 [extracellular] + pmet_HMR_7527 [lysosome] => chondroitin sulfate C (GalNAc6S-GlcA), degradation product 2 [lysosome] + H+ [lysosome] + N-acetylgalactosamine [lysosome] + sulfate [lysosome]
   Genes: HEXD

71. (No3)
   2.0032e-07 prot_P06865 [extracellular] + pmet_HMR_7527 [lysosome] => chondroitin sulfate C (GalNAc6S-GlcA), degradation product 2 [lysosome] + H+ [lysosome] + N-acetylgalactosamine [lysosome] + sulfate [lysosome]
   Genes: HEXA

72. HMR_7541
   chondroitin sulfate D (GlcNAc6S-GlcA2S) proteoglycan + H2O => L-serine + chondroitin sulfate D (GlcNAc6S-GlcA2S), free chain  (lysosome)

73. (arm)
   chondroitin sulfate D (GlcNAc6S-GlcA2S), free chain + H2O => pmet_HMR_7542  (lysosome)
   Genes: (ENSG00000184494 or NEU1 or ENSG00000223957 or ENSG00000227129 or ENSG00000227315 or ENSG00000228691 or ENSG00000234343 or ENSG00000234846) and CTSA and GALNS and GLB1

74. (No1)
   1.2077e-05 prot_Q99519 [extracellular] + pmet_HMR_7542 [lysosome] => chondroitin sulfate D (GlcNAc6S-GlcA2S), degradation product 1 [lysosome] + H+ [lysosome] + sulfate [lysosome]
   Genes: ENSG00000184494

75. (arm)
   chondroitin sulfate D (GlcNAc6S-GlcA2S), degradation product 1 + H2O => pmet_HMR_7544  (lysosome)
   Genes: HEXB or HEXD or HEXA

76. (No1)
   2.0032e-07 prot_P07686 [extracellular] + pmet_HMR_7544 [lysosome] => chondroitin sulfate D (GlcNAc6S-GlcA2S), degradation product 2 [lysosome] + N-acetylgalactosamine [lysosome]
   Genes: HEXB

77. HMR_7545
   chondroitin sulfate D (GlcNAc6S-GlcA2S), degradation product 2 + H2O => chondroitin sulfate D (GlcNAc6S-GlcA2S), degradation product 3 + H+ + sulfate  (lysosome)

78. (arm)
   chondroitin sulfate D (GlcNAc6S-GlcA2S), degradation product 3 + H2O => pmet_HMR_7546  (lysosome)
   Genes: KL or GUSB

79. (No1)
   1.0064e-06 prot_Q9UEF7 [extracellular] + pmet_HMR_7546 [lysosome] => chondroitin sulfate D (GlcNAc6S-GlcA2S), degradation product 4 [lysosome] + glucuronate [lysosome]
   Genes: KL

80. (arm)
   chondroitin sulfate D (GlcNAc6S-GlcA2S), degradation product 4 + H2O => pmet_HMR_7547  (lysosome)
   Genes: (ENSG00000184494 or NEU1 or ENSG00000223957 or ENSG00000227129 or ENSG00000227315 or ENSG00000228691 or ENSG00000234343 or ENSG00000234846) and CTSA and GALNS and GLB1

81. (No1)
   1.2077e-05 prot_Q99519 [extracellular] + pmet_HMR_7547 [lysosome] => chondroitin sulfate D (GlcNAc6S-GlcA2S), degradation product 5 [lysosome] + H+ [lysosome] + sulfate [lysosome]
   Genes: ENSG00000184494

82. (arm)
   chondroitin sulfate D (GlcNAc6S-GlcA2S), degradation product 5 + H2O => pmet_HMR_7549  (lysosome)
   Genes: HEXB or HEXD or HEXA

83. (No1)
   2.0032e-07 prot_P07686 [extracellular] + pmet_HMR_7549 [lysosome] => chondroitin sulfate D (GlcNAc6S-GlcA2S), degradation product 6 [lysosome] + N-acetylgalactosamine [lysosome]
   Genes: HEXB

84. (No2)
   2.0032e-07 prot_Q8WVB3 [extracellular] + pmet_HMR_7549 [lysosome] => chondroitin sulfate D (GlcNAc6S-GlcA2S), degradation product 6 [lysosome] + N-acetylgalactosamine [lysosome]
   Genes: HEXD

85. (No3)
   2.0032e-07 prot_P06865 [extracellular] + pmet_HMR_7549 [lysosome] => chondroitin sulfate D (GlcNAc6S-GlcA2S), degradation product 6 [lysosome] + N-acetylgalactosamine [lysosome]
   Genes: HEXA

86. (No2)
   1.5632e-07 prot_P16278 [extracellular] + 1.5632e-07 prot_P10619 [extracellular] + 1.5632e-07 prot_Q99519 [extracellular] + 1.5632e-07 prot_P34059 [extracellular] + pmet_HMR_7547 [lysosome] => chondroitin sulfate D (GlcNAc6S-GlcA2S), degradation product 5 [lysosome] + H+ [lysosome] + sulfate [lysosome]
   Genes: NEU1

87. (arm)
   chondroitin sulfate D (GlcNAc6S-GlcA2S), degradation product 4 + 2 H2O => pmet_HMR_7548  (lysosome)
   Genes: HEXB or HEXD or HEXA

88. (No1)
   2.0032e-07 prot_P07686 [extracellular] + pmet_HMR_7548 [lysosome] => chondroitin sulfate D (GlcNAc6S-GlcA2S), degradation product 6 [lysosome] + H+ [lysosome] + N-acetylgalactosamine [lysosome] + sulfate [lysosome]
   Genes: HEXB

89. (No2)
   2.0032e-07 prot_Q8WVB3 [extracellular] + pmet_HMR_7548 [lysosome] => chondroitin sulfate D (GlcNAc6S-GlcA2S), degradation product 6 [lysosome] + H+ [lysosome] + N-acetylgalactosamine [lysosome] + sulfate [lysosome]
   Genes: HEXD

90. (No3)
   2.0032e-07 prot_P06865 [extracellular] + pmet_HMR_7548 [lysosome] => chondroitin sulfate D (GlcNAc6S-GlcA2S), degradation product 6 [lysosome] + H+ [lysosome] + N-acetylgalactosamine [lysosome] + sulfate [lysosome]
   Genes: HEXA

91. (No2)
   1.0064e-06 prot_P08236 [extracellular] + pmet_HMR_7546 [lysosome] => chondroitin sulfate D (GlcNAc6S-GlcA2S), degradation product 4 [lysosome] + glucuronate [lysosome]
   Genes: GUSB

92. (No2)
   2.0032e-07 prot_Q8WVB3 [extracellular] + pmet_HMR_7544 [lysosome] => chondroitin sulfate D (GlcNAc6S-GlcA2S), degradation product 2 [lysosome] + N-acetylgalactosamine [lysosome]
   Genes: HEXD

93. (No3)
   2.0032e-07 prot_P06865 [extracellular] + pmet_HMR_7544 [lysosome] => chondroitin sulfate D (GlcNAc6S-GlcA2S), degradation product 2 [lysosome] + N-acetylgalactosamine [lysosome]
   Genes: HEXA

94. (No2)
   1.5632e-07 prot_P16278 [extracellular] + 1.5632e-07 prot_P10619 [extracellular] + 1.5632e-07 prot_Q99519 [extracellular] + 1.5632e-07 prot_P34059 [extracellular] + pmet_HMR_7542 [lysosome] => chondroitin sulfate D (GlcNAc6S-GlcA2S), degradation product 1 [lysosome] + H+ [lysosome] + sulfate [lysosome]
   Genes: NEU1

95. (arm)
   chondroitin sulfate D (GlcNAc6S-GlcA2S), free chain + 2 H2O => pmet_HMR_7543  (lysosome)
   Genes: HEXB or HEXD or HEXA

96. (No1)
   2.0032e-07 prot_P07686 [extracellular] + pmet_HMR_7543 [lysosome] => chondroitin sulfate D (GlcNAc6S-GlcA2S), degradation product 2 [lysosome] + H+ [lysosome] + N-acetylgalactosamine [lysosome] + sulfate [lysosome]
   Genes: HEXB

97. (No2)
   2.0032e-07 prot_Q8WVB3 [extracellular] + pmet_HMR_7543 [lysosome] => chondroitin sulfate D (GlcNAc6S-GlcA2S), degradation product 2 [lysosome] + H+ [lysosome] + N-acetylgalactosamine [lysosome] + sulfate [lysosome]
   Genes: HEXD

98. (No3)
   2.0032e-07 prot_P06865 [extracellular] + pmet_HMR_7543 [lysosome] => chondroitin sulfate D (GlcNAc6S-GlcA2S), degradation product 2 [lysosome] + H+ [lysosome] + N-acetylgalactosamine [lysosome] + sulfate [lysosome]
   Genes: HEXA

99. HMR_7557
   chondroitin sulfate E (GalNAc4,6diS-GlcA) proteoglycan + H2O => L-serine + chondroitin sulfate E (GalNAc4,6diS-GlcA), free chain  (lysosome)

100. (No1)
   chondroitin sulfate E (GalNAc4,6diS-GlcA), free chain [lysosome] + H2O [lysosome] + 3.0799e-06 prot_P15848 [extracellular] => chondroitin sulfate E (GalNAc4,6diS-GlcA), degradation product 1 [lysosome] + H+ [lysosome] + sulfate [lysosome]
   Genes: ARSB

101. (arm)
   chondroitin sulfate E (GalNAc4,6diS-GlcA), degradation product 1 + H2O => pmet_HMR_7560  (lysosome)
   Genes: (ENSG00000184494 or NEU1 or ENSG00000223957 or ENSG00000227129 or ENSG00000227315 or ENSG00000228691 or ENSG00000234343 or ENSG00000234846) and CTSA and GALNS and GLB1

102. (No1)
   1.2077e-05 prot_Q99519 [extracellular] + pmet_HMR_7560 [lysosome] => chondroitin sulfate E (GalNAc4,6diS-GlcA), degradation product 2 [lysosome] + H+ [lysosome] + sulfate [lysosome]
   Genes: ENSG00000184494

103. (arm)
   chondroitin sulfate E (GalNAc4,6diS-GlcA), degradation product 2 + H2O => pmet_HMR_7561  (lysosome)
   Genes: HEXB or HEXD or HEXA

104. (No1)
   2.0032e-07 prot_P07686 [extracellular] + pmet_HMR_7561 [lysosome] => chondroitin sulfate E (GalNAc4,6diS-GlcA), degradation product 3 [lysosome] + N-acetylgalactosamine [lysosome]
   Genes: HEXB

105. (arm)
   chondroitin sulfate E (GalNAc4,6diS-GlcA), degradation product 3 + H2O => pmet_HMR_7562  (lysosome)
   Genes: KL or GUSB

106. (No1)
   1.0064e-06 prot_Q9UEF7 [extracellular] + pmet_HMR_7562 [lysosome] => chondroitin sulfate E (GalNAc4,6diS-GlcA), degradation product 4 [lysosome] + glucuronate [lysosome]
   Genes: KL

107. (arm)
   chondroitin sulfate E (GalNAc4,6diS-GlcA), degradation product 4 + 3 H2O => pmet_HMR_7563  (lysosome)
   Genes: HEXB or HEXD or HEXA

108. (No1)
   2.0032e-07 prot_P07686 [extracellular] + pmet_HMR_7563 [lysosome] => chondroitin sulfate E (GalNAc4,6diS-GlcA), degradation product 7 [lysosome] + 2 H+ [lysosome] + N-acetylgalactosamine [lysosome] + 2 sulfate [lysosome]
   Genes: HEXB

109. (No2)
   2.0032e-07 prot_Q8WVB3 [extracellular] + pmet_HMR_7563 [lysosome] => chondroitin sulfate E (GalNAc4,6diS-GlcA), degradation product 7 [lysosome] + 2 H+ [lysosome] + N-acetylgalactosamine [lysosome] + 2 sulfate [lysosome]
   Genes: HEXD

110. (No3)
   2.0032e-07 prot_P06865 [extracellular] + pmet_HMR_7563 [lysosome] => chondroitin sulfate E (GalNAc4,6diS-GlcA), degradation product 7 [lysosome] + 2 H+ [lysosome] + N-acetylgalactosamine [lysosome] + 2 sulfate [lysosome]
   Genes: HEXA

111. (No1)
   chondroitin sulfate E (GalNAc4,6diS-GlcA), degradation product 4 [lysosome] + H2O [lysosome] + 3.0799e-06 prot_P15848 [extracellular] => chondroitin sulfate E (GalNAc4,6diS-GlcA), degradation product 5 [lysosome] + H+ [lysosome] + sulfate [lysosome]
   Genes: ARSB

112. (arm)
   chondroitin sulfate E (GalNAc4,6diS-GlcA), degradation product 5 + H2O => pmet_HMR_7565  (lysosome)
   Genes: CTSA or HYAL2 or HYAL4 or SPAM1 or HYAL1 or GALNS or GLB1 or HYAL3

113. (No1)
   1.5632e-07 prot_P10619 [extracellular] + pmet_HMR_7565 [lysosome] => chondroitin sulfate E (GalNAc4,6diS-GlcA), degradation product 6 [lysosome] + H+ [lysosome] + sulfate [lysosome]
   Genes: CTSA

114. (arm)
   chondroitin sulfate E (GalNAc4,6diS-GlcA), degradation product 6 + H2O => pmet_HMR_7566  (lysosome)
   Genes: HEXB or HEXD or HEXA

115. (No1)
   2.0032e-07 prot_P07686 [extracellular] + pmet_HMR_7566 [lysosome] => chondroitin sulfate E (GalNAc4,6diS-GlcA), degradation product 7 [lysosome] + N-acetylgalactosamine [lysosome]
   Genes: HEXB

116. (No2)
   2.0032e-07 prot_Q8WVB3 [extracellular] + pmet_HMR_7566 [lysosome] => chondroitin sulfate E (GalNAc4,6diS-GlcA), degradation product 7 [lysosome] + N-acetylgalactosamine [lysosome]
   Genes: HEXD

117. (No3)
   2.0032e-07 prot_P06865 [extracellular] + pmet_HMR_7566 [lysosome] => chondroitin sulfate E (GalNAc4,6diS-GlcA), degradation product 7 [lysosome] + N-acetylgalactosamine [lysosome]
   Genes: HEXA

118. (No2)
   2.0966e-06 prot_Q12891 [extracellular] + pmet_HMR_7565 [lysosome] => chondroitin sulfate E (GalNAc4,6diS-GlcA), degradation product 6 [lysosome] + H+ [lysosome] + sulfate [lysosome]
   Genes: HYAL2

119. (No3)
   2.0966e-06 prot_Q2M3T9 [extracellular] + pmet_HMR_7565 [lysosome] => chondroitin sulfate E (GalNAc4,6diS-GlcA), degradation product 6 [lysosome] + H+ [lysosome] + sulfate [lysosome]
   Genes: HYAL4

120. (No4)
   2.0966e-06 prot_P38567 [extracellular] + pmet_HMR_7565 [lysosome] => chondroitin sulfate E (GalNAc4,6diS-GlcA), degradation product 6 [lysosome] + H+ [lysosome] + sulfate [lysosome]
   Genes: SPAM1

121. (No5)
   2.0966e-06 prot_Q12794 [extracellular] + pmet_HMR_7565 [lysosome] => chondroitin sulfate E (GalNAc4,6diS-GlcA), degradation product 6 [lysosome] + H+ [lysosome] + sulfate [lysosome]
   Genes: HYAL1

122. (No6)
   5.1824e-05 prot_P34059 [extracellular] + pmet_HMR_7565 [lysosome] => chondroitin sulfate E (GalNAc4,6diS-GlcA), degradation product 6 [lysosome] + H+ [lysosome] + sulfate [lysosome]
   Genes: GALNS

123. (No7)
   1.9069e-06 prot_P16278 [extracellular] + pmet_HMR_7565 [lysosome] => chondroitin sulfate E (GalNAc4,6diS-GlcA), degradation product 6 [lysosome] + H+ [lysosome] + sulfate [lysosome]
   Genes: GLB1

124. (No8)
   2.0966e-06 prot_O43820 [extracellular] + pmet_HMR_7565 [lysosome] => chondroitin sulfate E (GalNAc4,6diS-GlcA), degradation product 6 [lysosome] + H+ [lysosome] + sulfate [lysosome]
   Genes: HYAL3

125. (No2)
   1.0064e-06 prot_P08236 [extracellular] + pmet_HMR_7562 [lysosome] => chondroitin sulfate E (GalNAc4,6diS-GlcA), degradation product 4 [lysosome] + glucuronate [lysosome]
   Genes: GUSB

126. (No2)
   2.0032e-07 prot_Q8WVB3 [extracellular] + pmet_HMR_7561 [lysosome] => chondroitin sulfate E (GalNAc4,6diS-GlcA), degradation product 3 [lysosome] + N-acetylgalactosamine [lysosome]
   Genes: HEXD

127. (No3)
   2.0032e-07 prot_P06865 [extracellular] + pmet_HMR_7561 [lysosome] => chondroitin sulfate E (GalNAc4,6diS-GlcA), degradation product 3 [lysosome] + N-acetylgalactosamine [lysosome]
   Genes: HEXA

128. (No2)
   1.5632e-07 prot_P16278 [extracellular] + 1.5632e-07 prot_P10619 [extracellular] + 1.5632e-07 prot_Q99519 [extracellular] + 1.5632e-07 prot_P34059 [extracellular] + pmet_HMR_7560 [lysosome] => chondroitin sulfate E (GalNAc4,6diS-GlcA), degradation product 2 [lysosome] + H+ [lysosome] + sulfate [lysosome]
   Genes: NEU1

129. (arm)
   chondroitin sulfate E (GalNAc4,6diS-GlcA), free chain + 3 H2O => pmet_HMR_7559  (lysosome)
   Genes: HEXB or HYAL2 or HYAL4 or SPAM1 or HYAL1 or HEXD or HYAL3 or HEXA

130. (No1)
   2.0032e-07 prot_P07686 [extracellular] + pmet_HMR_7559 [lysosome] => chondroitin sulfate E (GalNAc4,6diS-GlcA), degradation product 3 [lysosome] + 2 H+ [lysosome] + N-acetylgalactosamine [lysosome] + 2 sulfate [lysosome]
   Genes: HEXB

131. (No2)
   2.0966e-06 prot_Q12891 [extracellular] + pmet_HMR_7559 [lysosome] => chondroitin sulfate E (GalNAc4,6diS-GlcA), degradation product 3 [lysosome] + 2 H+ [lysosome] + N-acetylgalactosamine [lysosome] + 2 sulfate [lysosome]
   Genes: HYAL2

132. (No3)
   2.0966e-06 prot_Q2M3T9 [extracellular] + pmet_HMR_7559 [lysosome] => chondroitin sulfate E (GalNAc4,6diS-GlcA), degradation product 3 [lysosome] + 2 H+ [lysosome] + N-acetylgalactosamine [lysosome] + 2 sulfate [lysosome]
   Genes: HYAL4

133. (No4)
   2.0966e-06 prot_P38567 [extracellular] + pmet_HMR_7559 [lysosome] => chondroitin sulfate E (GalNAc4,6diS-GlcA), degradation product 3 [lysosome] + 2 H+ [lysosome] + N-acetylgalactosamine [lysosome] + 2 sulfate [lysosome]
   Genes: SPAM1

134. (No5)
   2.0966e-06 prot_Q12794 [extracellular] + pmet_HMR_7559 [lysosome] => chondroitin sulfate E (GalNAc4,6diS-GlcA), degradation product 3 [lysosome] + 2 H+ [lysosome] + N-acetylgalactosamine [lysosome] + 2 sulfate [lysosome]
   Genes: HYAL1

135. (No6)
   2.0032e-07 prot_Q8WVB3 [extracellular] + pmet_HMR_7559 [lysosome] => chondroitin sulfate E (GalNAc4,6diS-GlcA), degradation product 3 [lysosome] + 2 H+ [lysosome] + N-acetylgalactosamine [lysosome] + 2 sulfate [lysosome]
   Genes: HEXD

136. (No7)
   2.0966e-06 prot_O43820 [extracellular] + pmet_HMR_7559 [lysosome] => chondroitin sulfate E (GalNAc4,6diS-GlcA), degradation product 3 [lysosome] + 2 H+ [lysosome] + N-acetylgalactosamine [lysosome] + 2 sulfate [lysosome]
   Genes: HYAL3

137. (No8)
   2.0032e-07 prot_P06865 [extracellular] + pmet_HMR_7559 [lysosome] => chondroitin sulfate E (GalNAc4,6diS-GlcA), degradation product 3 [lysosome] + 2 H+ [lysosome] + N-acetylgalactosamine [lysosome] + 2 sulfate [lysosome]
   Genes: HEXA

Genes: ARSB, HEXB, HYAL2, HYAL4, SPAM1, HYAL1, HEXD, HYAL3, HEXA, KL, GUSB, IDS, IDUA, ENSG00000184494, NEU1, ENSG00000223957, ENSG00000227129, ENSG00000227315, ENSG00000228691, ENSG00000234343, ENSG00000234846, CTSA, GALNS, GLB1

Subsystem: Chondroitin sulfate degradation